HB (cumbof/muODE): dTDP-N-acetylthomosamine biosynthesis
Organism: an organism or community that the file does not name
3 reactions and 3 genes.

- Glucose-1-phosphate + TTP ⇌ PPi + dTDPglucose in the cytosol. dTTP:alpha-D-glucose-1-phosphate thymidylyltransferase (EC 2.7.7.24), encoded by DS996839_1_23.
- dTDPglucose → H2O + dTDP-4-oxo-6-deoxy-D-glucose in the cytosol. dTDPglucose 4,6-hydro-lyase (EC 4.2.1.46), encoded by DS996839_1_21.
- Acetyl-CoA + dTDP-4-amino-4,6-dideoxy-D-galactose → H+ + CoA + dTDP-4-acetamido-4,6-dideoxy-D-galactose in the cytosol. dTDP-4-amino-4,6-dideoxy-D-glucose acetyltransferase (EC 4.6.1.12), encoded by DS996841_1_232.